AGORA 1.03 Leuconostoc mesenteroides subsp. cremoris ATCC 19254: Thiamine metabolism
Organism: Leuconostoc mesenteroides subsp. cremoris ATCC 19254
7 reactions and 9 genes.

- ATP + L-cysteine + 1-deoxy-D-xylulose 5-phosphate + L-tyrosine -> 4-Hydroxy-benzyl alcohol + 4-Methyl-5-(2-phosphoethyl)-thiazole + L-alanine + AMP + carbon dioxide + Water + proton + Diphosphate in the cytosol. thiazole phosphate synthesis, encoded by 586220.3.peg.1677.
- 2-Methyl-4-amino-5-hydroxymethylpyrimidine diphosphate + 4-Methyl-5-(2-phosphoethyl)-thiazole + proton -> Diphosphate + Thiamin monophosphate in the cytosol. thiamine-phosphate diphosphorylase (EC 2.5.1.3), encoded by 586220.3.peg.710.
- ATP + Thiamin -> AMP + proton + Thiamine diphosphate in the cytosol. Thiamin Pyrophosphokinase (Ec 2.7.6.2), encoded by 586220.3.peg.328.
- Water + Thiamin -> 4-Amino-5-hydroxymethyl-2-methylpyrimidine + 4-Methyl-5-(2-hydroxyethyl)-thiazole + proton in the cytosol. thiaminase (EC 3.5.99.2), encoded by 586220.3.peg.368.
- 4-Amino-5-hydroxymethyl-2-methylpyrimidine + ATP -> 4-Amino-2-methyl-5-phosphomethylpyrimidine + ADP + proton in the cytosol. hydroxymethylpyrimidine kinase (ATP) (EC 2.7.1.49), encoded by 586220.3.peg.1622 or 586220.3.peg.711 or (586220.3.peg.948 and 586220.3.peg.949).
- 4-Amino-2-methyl-5-phosphomethylpyrimidine + ATP -> 2-Methyl-4-amino-5-hydroxymethylpyrimidine diphosphate + ADP in the cytosol. phosphomethylpyrimidine kinase (EC 2.7.4.7), encoded by 586220.3.peg.1622 or 586220.3.peg.711 or (586220.3.peg.948 and 586220.3.peg.949).
- 4-Methyl-5-(2-hydroxyethyl)-thiazole + ATP -> 4-Methyl-5-(2-phosphoethyl)-thiazole + ADP + proton in the cytosol. hydroxyethylthiazole kinase (EC 2.7.1.50), encoded by 586220.3.peg.712.

Genes: 586220.3.peg.712, 586220.3.peg.1622, 586220.3.peg.711, 586220.3.peg.948, 586220.3.peg.949, 586220.3.peg.1677, 586220.3.peg.328, 586220.3.peg.368, 586220.3.peg.710